# Biotin metabolism - Serratia marcescens SM39
KEGG pathway smar00780
Organism: Serratia marcescens SM39 (Prokaryotes > Bacteria > Enterobacteria > Serratia)
Derived from the reference map by orthology, which does not show that the pathway is active here.
Class: Metabolism > Metabolism of cofactors and vitamins

[Biotin biosynthesis, pimeloyl-ACP/CoA => biotin (module M00123, complete in this genome)]
1) Pimeloyl-[acyl-carrier protein] => 8-Amino-7-oxononanoate. Pimeloyl-[acyl-carrier protein] + L-Alanine <=> 8-Amino-7-oxononanoate + Acyl-carrier protein + CO2 (R10124, EC 2.3.1.47). Catalysed by 8-amino-7-oxononanoate synthase: bioF (SM39_0730), SM39_2743.
2) New starting compound: Pimeloyl-CoA => 8-Amino-7-oxononanoate. Pimeloyl-CoA + L-Alanine <=> 8-Amino-7-oxononanoate + CoA + CO2 (R03210, EC 2.3.1.47). Catalysed by 8-amino-7-oxononanoate synthase: bioF, SM39_2743.
3) 8-Amino-7-oxononanoate => 7,8-Diaminononanoate. S-Adenosyl-L-methionine + 8-Amino-7-oxononanoate <=> S-Adenosyl-4-methylthio-2-oxobutanoate + 7,8-Diaminononanoate (R03231, EC 2.6.1.62). Catalysed by adenosylmethionine---8-amino-7-oxononanoate aminotransferase: bioA (SM39_0728).
4) 7,8-Diaminononanoate => Dethiobiotin. ATP + 7,8-Diaminononanoate + CO2 <=> ADP + Orthophosphate + Dethiobiotin (R03182, EC 6.3.3.3). Catalysed by dethiobiotin synthetase: bioD (SM39_0732), SM39_1737.
5) Dethiobiotin => Biotin. Dethiobiotin + Sulfur donor + 2 S-Adenosyl-L-methionine + 2 e- + 2 H+ <=> Biotin + 2 L-Methionine + 2 5'-Deoxyadenosine (R01078, EC 2.8.1.6). Catalysed by biotin synthase: bioB (SM39_0729).

[Pimeloyl-ACP biosynthesis, BioC-BioH pathway, malonyl-ACP => pimeloyl-ACP (module M00572, partly present)]
1) Malonyl-[acyl-carrier protein] => Malonyl-[acp] methyl ester. S-Adenosyl-L-methionine + Malonyl-[acyl-carrier protein] <=> S-Adenosyl-L-homocysteine + Malonyl-[acp] methyl ester (R09543, EC 2.1.1.197). Catalysed by malonyl-CoA O-methyltransferase: bioC (SM39_0731).
2) Malonyl-[acp] methyl ester => 3-Ketoglutaryl-[acp] methyl ester. Malonyl-[acp] methyl ester + Malonyl-[acyl-carrier protein] <=> 3-Ketoglutaryl-[acp] methyl ester + CO2 + Acyl-carrier protein (R10115, EC 2.3.1.179, 2.3.1.41). Catalysed by 3-oxoacyl-[acyl-carrier-protein] synthase I: fabB (SM39_2963); 3-oxoacyl-[acyl-carrier-protein] synthase II: SM39_1203, fabF (SM39_1378).
3) 3-Ketoglutaryl-[acp] methyl ester => 3-Hydroxyglutaryl-[acp] methyl ester. 3-Ketoglutaryl-[acp] methyl ester + NADPH + H+ <=> 3-Hydroxyglutaryl-[acp] methyl ester + NADP+ (R10116, EC 1.1.1.100). Catalysed by 3-oxoacyl-[acyl-carrier protein] reductase: SM39_3894, SM39_2504, SM39_4956, SM39_4376, fabG (SM39_1376), SM39_3328.
4) 3-Hydroxyglutaryl-[acp] methyl ester => Enoylglutaryl-[acp] methyl ester. 3-Hydroxyglutaryl-[acp] methyl ester <=> Enoylglutaryl-[acp] methyl ester + H2O (R10117, EC 4.2.1.59). Catalysed by 3-hydroxyacyl-[acyl-carrier-protein] dehydratase: fabZ (SM39_3377), SM39_1831.
5) Enoylglutaryl-[acp] methyl ester => Glutaryl-[acp] methyl ester. Reaction R10118. No gene is listed for this step.
6) Glutaryl-[acp] methyl ester => 3-Ketopimeloyl-[acp] methyl ester. Glutaryl-[acp] methyl ester + Malonyl-[acyl-carrier protein] <=> 3-Ketopimeloyl-[acp] methyl ester + CO2 + Acyl-carrier protein (R10119, EC 2.3.1.179, 2.3.1.41). Catalysed by 3-oxoacyl-[acyl-carrier-protein] synthase I: fabB; 3-oxoacyl-[acyl-carrier-protein] synthase II: SM39_1203, fabF.
7) 3-Ketopimeloyl-[acp] methyl ester => 3-Hydroxypimeloyl-[acp] methyl ester. 3-Ketopimeloyl-[acp] methyl ester + NADPH + H+ <=> 3-Hydroxypimeloyl-[acp] methyl ester + NADP+ (R10120, EC 1.1.1.100). Catalysed by 3-oxoacyl-[acyl-carrier protein] reductase: SM39_3894, SM39_2504, SM39_4956, SM39_4376, fabG, SM39_3328.
8) 3-Hydroxypimeloyl-[acp] methyl ester => Enoylpimeloyl-[acp] methyl ester. 3-Hydroxypimeloyl-[acp] methyl ester <=> Enoylpimeloyl-[acp] methyl ester + H2O (R10121, EC 4.2.1.59). Catalysed by 3-hydroxyacyl-[acyl-carrier-protein] dehydratase: fabZ, SM39_1831.
9) Enoylpimeloyl-[acp] methyl ester => Pimeloyl-[acyl-carrier protein] methyl ester. Reaction R10122. No gene is listed for this step.
10) Pimeloyl-[acyl-carrier protein] methyl ester => Pimeloyl-[acyl-carrier protein]. Pimeloyl-[acyl-carrier protein] methyl ester + H2O <=> Pimeloyl-[acyl-carrier protein] + Methanol (R09725, EC 3.1.1.85). Catalysed by pimeloyl-[acyl-carrier protein] methyl ester esterase: bioH (SM39_4082).

[Further reactions]
8-Amino-7-(carboxyamino)nonanoate => Dethiobiotin. 8-Amino-7-(carboxyamino)nonanoate + ATP <=> Dethiobiotin + ADP + Orthophosphate (R12934, EC 6.3.3.3). Catalysed by dethiobiotin synthetase: bioD, SM39_1737.
Biotin => Biotinyl-5'-AMP. ATP + Biotin <=> Diphosphate + Biotinyl-5'-AMP (R01074, EC 6.3.4.15). Catalysed by BirA family transcriptional regulator, biotin operon repressor / biotin---[acetyl-CoA-carboxylase] ligase: birA (SM39_4240).
Biotinyl-5'-AMP => Holo-[carboxylase]. Biotinyl-5'-AMP + Apo-[carboxylase] <=> AMP + Holo-[carboxylase] (R05145, EC 6.3.4.15). Catalysed by BirA family transcriptional regulator, biotin operon repressor / biotin---[acetyl-CoA-carboxylase] ligase: birA.
Biotin sulfoxide => Biotin. Biotin sulfoxide + NADPH + H+ <=> Biotin + NADP+ + H2O (R10127, EC 1.-.-.-). Catalysed by biotin/methionine sulfoxide reductase: SM39_3436.

[Modules complete in this genome]
Biotin biosynthesis, pimeloyl-ACP/CoA => biotin (M00123)
